6-hydroxymethyl-dihydropterin diphosphate biosynthesis II (Methanocaldococcus) in Acinetobacter baumannii AYE
Subsystem of Acinetobacter baumannii AYE_GCF_000069245.1.seed (wupeng1998/PEAR), a genome-scale metabolic model of Acinetobacter baumannii AYE. It holds 3 reactions.
The model file names no subsystems; reactions are grouped by the subsystem or pathway that their identifiers have in BiGG, VMH, KEGG or MetaCyc, so a group may be only a fragment of its pathway.

- H2O + GTP → PPi + Formate + 2 H+ + (4R)-4-[(S)-(2-amino-4-oxo-3,4,7,8-tetrahydropteridin-6-yl)(hydroxy)methyl]-1,3,2-dioxaphospholan-2-olate 2-oxide in the cytosol. GTP cyclohydrolase IV (EC 3.5.4.39), no gene assigned.
- (4R)-4-[(S)-(2-amino-4-oxo-3,4,7,8-tetrahydropteridin-6-yl)(hydroxy)methyl]-1,3,2-dioxaphospholan-2-olate 2-oxide + H2O → (1S,2R)-1-(2-amino-4-oxo-3,4,7,8-tetrahydropteridin-6-yl)-1,3-dihydroxypropan-2-yl phosphate + H+ in the cytosol. 7,8-dihydroneopterin 2',3'-cyclic phosphate 2'-phosphodiesterase, no gene assigned.
- H2O + (1S,2R)-1-(2-amino-4-oxo-3,4,7,8-tetrahydropteridin-6-yl)-1,3-dihydroxypropan-2-yl phosphate → Phosphate + Dihydroneopterin in the cytosol. RXN-12358 (EC 3.6.1.-), no gene assigned.